B_fragilis_HM_711 (behzadk/ParaGEM): Pentose phosphate pathway
Organism: an organism or community that the file does not name
13 reactions and 12 genes.
The model file names no subsystems; reactions are grouped by the subsystem or pathway that their identifiers have in BiGG, VMH, KEGG or MetaCyc, so a group may be only a fragment of its pathway.

1. 2-dehydro-3-deoxy-phosphogluconate aldolase, EC 4.1.2.55
   2-Dehydro-3-deoxy-D-gluconate 6-phosphate => Glyceraldehyde 3-phosphate + Pyruvate  (cytosol)
   Genes: EIY89910_1

2. Transaldolase, EC 2.2.1.2
   Glyceraldehyde 3-phosphate + Sedoheptulose 7-phosphate <=> D-Erythrose 4-phosphate + D-Fructose 6-phosphate  (cytosol)
   Genes: EIY92079_1

3. Sedoheptulose 1,7-bisphosphate D-glyceraldehyde-3-phosphate-lyase, EC 4.1.2.13
   Sedoheptulose 1,7-bisphosphate <=> Dihydroxyacetone phosphate + D-Erythrose 4-phosphate  (cytosol)

4. Transketolase, EC 2.2.1.1
   D-Erythrose 4-phosphate + D-Xylulose 5-phosphate <=> D-Fructose 6-phosphate + Glyceraldehyde 3-phosphate  (cytosol)
   Genes: EIY96893_1

5. Transketolase, EC 2.2.1.1
   Alpha-D-Ribose 5-phosphate + D-Xylulose 5-phosphate <=> Glyceraldehyde 3-phosphate + Sedoheptulose 7-phosphate  (cytosol)
   Genes: EIY96893_1

6. Phosphofructokinase (s7p), EC 2.7.1.11
   ATP + Sedoheptulose 7-phosphate => ADP + H+ + Sedoheptulose 1,7-bisphosphate  (cytosol)
   Genes: EIY93931_1

7. Glucose 6-phosphate dehydrogenase, EC 1.1.1.49
   D-Glucose 6-phosphate + Nicotinamide adenine dinucleotide phosphate <=> 6-phospho-D-glucono-1,5-lactone + H+ + Nicotinamide adenine dinucleotide phosphate - reduced  (cytosol)
   Genes: EIY98367_1

8. 6-phosphogluconolactonase, EC 3.1.1.31
   6-phospho-D-glucono-1,5-lactone + H2O => 6-Phospho-D-gluconate + H+  (cytosol)
   Genes: EIY95452_1 or EIY98366_1

9. Phosphogluconate dehydrogenase, EC 1.1.1.44
   6-Phospho-D-gluconate + Nicotinamide adenine dinucleotide phosphate => CO2 + Nicotinamide adenine dinucleotide phosphate - reduced + D-Ribulose 5-phosphate  (cytosol)
   Genes: EIY98368_1

10. Ribulose 5-phosphate 3-epimerase, EC 5.1.3.1
   D-Ribulose 5-phosphate <=> D-Xylulose 5-phosphate  (cytosol)
   Genes: EIY91311_1

11. Ribose-5-phosphate isomerase, EC 5.3.1.6
   Alpha-D-Ribose 5-phosphate <=> D-Ribulose 5-phosphate  (cytosol)
   Genes: EIY91585_1 or EIY96894_1

12. Glucose 6 phosphate isomerase, EC 5.3.1.9
   D-Glucose 6-phosphate <=> Beta D glucose 6 phosphate  (cytosol)
   Genes: EIY91394_1

13. Beta-D-Glucose-6-phosphate NADP+ 1-oxoreductase, EC 1.1.1.49
   Nicotinamide adenine dinucleotide phosphate + Beta D glucose 6 phosphate => 6-phospho-D-glucono-1,5-lactone + H+ + Nicotinamide adenine dinucleotide phosphate - reduced  (cytosol)
   Genes: EIY98367_1

Genes: EIY89910_1, EIY98367_1, EIY91394_1, EIY98368_1, EIY93931_1, EIY95452_1, EIY98366_1, EIY91311_1, EIY91585_1, EIY96894_1, EIY92079_1, EIY96893_1